Carbon fixation pathways in prokaryotes - Pseudomonas sp. MM213
KEGG pathway psmd00720
Organism: Pseudomonas sp. MM213 (Prokaryotes > Bacteria > other Gammaproteobacteria > Pseudomonas)
Derived from the reference map by orthology, which does not show that the pathway is active here.
Only part of this genome's gene assignments is listed here.
Class: Metabolism > Energy metabolism

Carbon fixation is an important pathway for autotrophs living in various environments. Plants and cyanobacteria fix CO2 as organic compounds using solar energy mainly by the reductive pentose phosphate cycle (also called Calvin cycle, Calvin-Benson cycle, or Calvin-Benson-Bassham cycle). There are, at least, five additional carbon fixation pathways known to exist in autotrophic bacteria and archaea, which differ in reducing compounds, energy source, and oxygen sensitivity of enzymes. (i) The reductive citric acid cycle (Arnon-Buchanan cycle) is found in microaerophiles and anaerobes, such as green sulfur bacteria. In one complete turn of this cycle, four molecules of CO2 are fixed by the enzymes that are sensitive to oxygen, resulting in the production of one molecule of oxaloacetate, which is itself an intermediate of the cycle. (ii) The reductive acetyl-CoA pathway (Wood-Ljungdahl pathway) is found in strictly anaerobic bacteria and archaea (Proteobacteria, Planctomycetes, Spirochaetes, and Euryarchaeota), some of which are methane-forming. A bifunctional enzyme, carbon monoxide dehydrogenase/acetyl-CoA synthase, catalyzes the reactions from CO2 to CO and from CO2 to a methyl group, and then to generate acetyl-CoA. (iii) The 3-hydroxypropionate bicycle is found in some green non-sulphur bacteria of the family Chloroflexaceae. In one complete turn of this bicycle, three molecules of bicarbonate are converted into one molecule of pyruvate. In addition, this bicycle provides the secondary benefit of useful intermediates for biosynthesis: acetyl-CoA, glyoxylate, and succinyl-CoA. (iv) The hydroxypropionate-hydroxybutyrate cycle is found in aerobic Crenarchaeota, Acidianus, Metallosphaera, and Sulfolobales. Some of the intermediates and the carboxylation reactions are the same as in the 3-hydroxypropionate bicycle. One complete turn of this cycle generates two molecules of acetyl-CoA, one of which is reutilized in the the cycle and the other is removed for cell material biosynthesis. (v) The dicarboxylate-hydroxybutyrate cycle was named after its intermediates: succinate (a kind of dicarboxylate) and hydroxybutyrate. This cycle has been found only in Ignicoccus hospitals, a strictly anaerobic hyperthermophilic archaea. Recent genome study suggests that this cycle may exist in Desulfurococcales (to which Ignicoccus belongs) and Thermoproteales (a taxon close to the origin of archaea). The first half of the cycle, from acetyl-CoA to succinate-CoA, corresponds to the reductive citric acid cycle and the latter half of the cycle, from succinate-CoA to two molecules of acetyl-CoA, corresponds to the hydroxypropionate-hydroxybutyrate cycle.

## Reactions
- Acetyl-CoA => Malonyl-CoA. ATP + Acetyl-CoA + HCO3- <=> ADP + Orthophosphate + Malonyl-CoA (R00742, EC 6.4.1.2). Catalysed by acetyl-CoA carboxylase, biotin carboxylase subunit: accC (K5R88_24255); acetyl-CoA carboxylase carboxyl transferase subunit beta: accD (K5R88_00515); acetyl-CoA carboxylase biotin carboxyl carrier protein: accB (K5R88_24260).
- Succinate <=> Fumarate. Quinone + Succinate <=> Hydroquinone + Fumarate (R02164, EC 1.3.5.1). Catalysed by succinate dehydrogenase flavoprotein subunit: sdhA (K5R88_29465); succinate dehydrogenase membrane anchor subunit: sdhD (K5R88_29460).
- Acetoacetyl-CoA => Acetyl-CoA. 2 Acetyl-CoA <=> CoA + Acetoacetyl-CoA (R00238, EC 2.3.1.9). Catalysed by acetyl-CoA C-acetyltransferase: K5R88_05095.
- Phosphoenolpyruvate => Oxaloacetate. Orthophosphate + Oxaloacetate <=> H2O + Phosphoenolpyruvate + CO2 (R00345, EC 4.1.1.31). Catalysed by phosphoenolpyruvate carboxylase: ppc (K5R88_26860).
- Pyruvate => Oxaloacetate. ATP + Pyruvate + HCO3- <=> ADP + Orthophosphate + Oxaloacetate (R00344, EC 6.4.1.1). Catalysed by pyruvate carboxylase subunit B: oadA (K5R88_20700).
- Succinate => Succinyl-CoA. ATP + Succinate + CoA <=> ADP + Orthophosphate + Succinyl-CoA (R00405, EC 6.2.1.5). Catalysed by succinyl-CoA synthetase alpha subunit: sucD (K5R88_29495); succinyl-CoA synthetase beta subunit: sucC (K5R88_29490).
- Isocitrate => cis-Aconitate. Isocitrate <=> cis-Aconitate + H2O (R01900, EC 4.2.1.3). Catalysed by aconitate hydratase 2 / 2-methylisocitrate dehydratase: acnB (K5R88_04265); aconitate hydratase A / 2-methylisocitrate dehydratase: acnA (K5R88_00025).
- cis-Aconitate => Citrate. Citrate <=> cis-Aconitate + H2O (R01325, EC 4.2.1.3). Catalysed by aconitate hydratase 2 / 2-methylisocitrate dehydratase: acnB; aconitate hydratase A / 2-methylisocitrate dehydratase: acnA.
- 10-Formyltetrahydrofolate => 5,10-Methenyltetrahydrofolate. 5,10-Methenyltetrahydrofolate + H2O <=> 10-Formyltetrahydrofolate + H+ (R01655, EC 3.5.4.9). Catalysed by methylenetetrahydrofolate dehydrogenase (NADP+) / methenyltetrahydrofolate cyclohydrolase: folD (K5R88_11300).
- 5,10-Methenyltetrahydrofolate => 5,10-Methylenetetrahydrofolate. 5,10-Methylenetetrahydrofolate + NADP+ <=> 5,10-Methenyltetrahydrofolate + NADPH (R01220, EC 1.5.1.5). Catalysed by methylenetetrahydrofolate dehydrogenase (NADP+) / methenyltetrahydrofolate cyclohydrolase: folD.
- 5,10-Methylenetetrahydrofolate => 5-Methyltetrahydrofolate. 5-Methyltetrahydrofolate + NAD+ <=> 5,10-Methylenetetrahydrofolate + NADH + H+ (R07168, EC 1.5.1.54). Catalysed by methylenetetrahydrofolate reductase (NADH): metF (K5R88_18735).
- Acetyl-CoA <=> Acetyl phosphate. Acetyl-CoA + Orthophosphate <=> CoA + Acetyl phosphate (R00230, EC 2.3.1.8). Catalysed by phosphate acetyltransferase: pta (K5R88_25510).
